One subsystem of KBase model GCF_001402875.1, a genome-scale metabolic model of Blastochloris viridis: 10 reactions and 19 genes.
The model file names no subsystems; reactions are grouped by the subsystem or pathway that their identifiers have in BiGG, VMH, KEGG or MetaCyc, so a group may be only a fragment of its pathway.

reaction | equation | compartment | EC | gene rule | PMID
L-Aspartic acid:oxygen oxidoreductase (deaminating) | H2O + O2 + L-Aspartate -> NH3 + H2O2 + Oxaloacetate | cytosol | 1.4.3.16, 1.4.3.2 | BVIR_RS14630 | -
L-Aspartate:2-oxoglutarate aminotransferase | 2-Oxoglutarate + L-Aspartate <-> L-Glutamate + Oxaloacetate | cytosol | 2.6.1.1 | BVIR_RS09905 and BVIR_RS01800 and BVIR_RS08550 and BVIR_RS04225 | -
L-glutamine:D-fructose-6-phosphate isomerase (deaminating) | L-Glutamine + D-fructose-6-phosphate <-> L-Glutamate + D-Glucosamine phosphate | cytosol | 2.6.1.16 | BVIR_RS07315 | -
(S)-1-pyrroline-5-carboxylate:NAD+ oxidoreductase | 2 H2O + NAD + 1-Pyrroline-5-carboxylate <-> NADH + L-Glutamate + H+ | cytosol | 1.5.1.12 | BVIR_RS07010 | -
L-Glutamate:ammonia ligase (ADP-forming) | ATP + NH3 + L-Glutamate -> ADP + Phosphate + L-Glutamine + H+ | cytosol | 6.3.1.2 | BVIR_RS05050 | -
L-aspartate:L-glutamine amido-ligase (AMP-forming) | H2O + ATP + L-Aspartate + L-Glutamine -> PPi + AMP + L-Glutamate + 2 H+ + L-Asparagine | cytosol | 6.3.5.4 | BVIR_RS02985 and BVIR_RS01715 and BVIR_RS13820 and BVIR_RS04460 | -
L-Glutamate:NADP+ oxidoreductase (transaminating) | NADP + 2 L-Glutamate <-> NADPH + 2-Oxoglutarate + L-Glutamine + H+ | cytosol | 1.4.1.13 | BVIR_RS11150 and BVIR_RS14380 and BVIR_RS12485 and BVIR_RS12480 | -
L-Glutamine amidohydrolase | H2O + L-Glutamine -> NH3 + L-Glutamate | cytosol | 3.5.1.2, 3.5.1.38, 6.3.5.4 | BVIR_RS03850 | -
L-Citrulline:L-aspartate ligase (AMP-forming) | ATP + L-Aspartate + Citrulline <-> PPi + AMP + 2 H+ + L-Argininosuccinate | cytosol | 6.3.4.5 | BVIR_RS16115 | -
2-(Nomega-L-arginino)succinate arginine-lyase (fumarate-forming) | L-Argininosuccinate <-> L-Arginine + Fumarate | cytosol | 4.3.2.1 | BVIR_RS00855 | -

Genes: BVIR_RS14630, BVIR_RS02985, BVIR_RS01715, BVIR_RS13820, BVIR_RS04460, BVIR_RS00855, BVIR_RS07315, BVIR_RS07010, BVIR_RS05050, BVIR_RS03850, BVIR_RS09905, BVIR_RS01800, BVIR_RS08550, BVIR_RS04225, BVIR_RS16115, BVIR_RS11150, BVIR_RS14380, BVIR_RS12485, BVIR_RS12480

Subsystem: Alanine, aspartate and glutamate metabolism